Lipopolysaccharide biosynthesis in Escherichia coli P0302308 4
Subsystem of AGORA2 Escherichia coli P0302308 4, a genome-scale metabolic model of Escherichia coli P0302308 4, version 2.01. It holds 30 reactions and 23 genes.

- D-Arabinose 5-phosphate + H2O + Phosphoenolpyruvate ⇌ 3-Deoxy-D-manno-octulosonate 8-phosphate + phosphate in the cytosol. 3-deoxy-D-manno-octulosonic-acid 8-phosphate synthease, reversible (EC 2.5.1.55), encoded by ECP03023084_RS15325.
- H2O + 3-Deoxy-D-manno-octulosonate 8-phosphate → 3-Deoxy-D-manno-2-octulosonate + phosphate in the cytosol. 3-deoxy-manno-octulosonate-8-phosphatase (EC 3.1.3.45), encoded by ECP03023084_RS05715.
- CTP + 3-Deoxy-D-manno-2-octulosonate → CMP-3-deoxy-D-manno-octulosonate + Diphosphate in the cytosol. 3-deoxy-manno-octulosonate cytidylyltransferase (EC 2.7.7.38), encoded by ECP03023084_RS16755.
- CMP-3-deoxy-D-manno-octulosonate + KDO-lipid IV(A) ⇌ CMP + H+ + KDO(2)-lipid IV(A) in the cytosol. 3-deoxy-D-manno-octulosonic acid transferase (EC 2.4.99.13), no gene assigned.
- Dodecanoyl-ACP (n-C12:0ACP) + KDO(2)-lipid IV(A) → acyl carrier protein + KDO(2)-lipid IV(A) with laurate in the cytosol. Endotoxin Synthesis (lauroyl transferase) (EC 2.3.1.-), encoded by ECP03023084_RS16030 or ECP03023084_RS00605 or ECP03023084_RS09925 or ECP03023084_RS12405.
- KDO(2)-lipid IV(A) with laurate + Myristoyl-ACP (n-C14:0ACP) → acyl carrier protein + KDO(2)-lipid (A) in the cytosol. Endotoxin Synthesis (myristoyl transferase) (EC 2.3.1.-), no gene assigned.
- ADP-L-glycero-D-manno-heptose + KDO(2)-lipid (A) → ADP + H+ + heptosyl-kdo2-lipidA in the cytosol. heptosyltransferase I (LPS core synthesis) (EC 2.4.1.-), encoded by ECP03023084_RS03930.
- ADP-L-glycero-D-manno-heptose + heptosyl-kdo2-lipidA → ADP + H+ + heptosyl-heptosyl-kdo2-lipidA in the cytosol. heptosyltransferase II (LPS core synthesis) (EC 2.4.1.-), encoded by ECP03023084_RS03935.
- ATP + heptosyl-heptosyl-kdo2-lipidA → ADP + H+ + phospho-heptosyl-heptosyl-kdo2-lipidA in the cytosol. LPS heptose kinase I (LPS core synthesis) (EC 2.7.1.166), encoded by ECP03023084_RS03920.
- ADP-L-glycero-D-manno-heptose + phospho-heptosyl-heptosyl-kdo2-lipidA → ADP + H+ + heptosyl-phospho-heptosyl-heptosyl-kdo2-lipidA in the cytosol. heptosyltransferase III (LPS core synthesis) (EC 2.4.1.-), encoded by ECP03023084_RS03910.
- ATP + heptosyl-phospho-heptosyl-heptosyl-kdo2-lipidA → ADP + H+ + phospho-heptosyl-phospho-heptosyl-heptosyl-kdo2-lipidA in the cytosol. LPS heptose kinase II (LPS core synthesis) (EC 2.7.1.167), encoded by ECP03023084_RS24020.
- CMP-3-deoxy-D-manno-octulosonate + phospho-heptosyl-phospho-heptosyl-heptosyl-kdo2-lipidA → CMP + H+ + kdo-phospho-heptosyl-phospho-heptosyl-heptosyl-kdo2-lipidA in the cytosol. 3-deoxy-D-manno-octulosonic acid transferase III (LPS core biosynthesis) (EC 2.4.99.12), no gene assigned.
- dTDP-L-rhamnose + kdo-phospho-heptosyl-phospho-heptosyl-heptosyl-kdo2-lipidA → dTDP + H+ + inner core oligosaccharide lipid A (E coli) in the cytosol. rhamnosyltransferase I (LPS core biosynthesis) (EC 2.4.1.-), no gene assigned.
- inner core oligosaccharide lipid A (E coli) + UDPglucose → glucosyl-inner core oligosaccharide lipid A + H+ + UDP in the cytosol. glucosyltransferase I (LPS core synthesis) (EC 2.4.1.-), encoded by ECP03023084_RS03915.
- glucosyl-inner core oligosaccharide lipid A + UDPglucose → galactosyl-glucosyl-inner core oligosaccharide lipid A + H+ + UDP in the cytosol. galactosyltransferase I (LPS core synthesis) (EC 2.4.1.-), no gene assigned.
- galactosyl-glucosyl-inner core oligosaccharide lipid A + UDPglucose → glucosyl-galactosyl-glucosyl-inner core oligosaccharide lipid A + H+ + UDP in the cytosol. glucosyltransferase II (LPS core synthesis) (EC 2.4.1.-), encoded by ECP03023084_RS0124520.
- glucosyl-galactosyl-glucosyl-inner core oligosaccharide lipid A + UDPglucose → glucosyl-glucosyl-galactosyl-glucosyl-inner core oligosaccharide lipid A + H+ + UDP in the cytosol. glucosyltransferase III (LPS core synthesis) (EC 2.4.1.-), no gene assigned.
- ADP-L-glycero-D-manno-heptose + glucosyl-glucosyl-galactosyl-glucosyl-inner core oligosaccharide lipid A → ADP + core oligosaccharide lipid A + H+ in the cytosol. heptosyltransferase IV (LPS core synthesis) (EC 2.4.1.56), encoded by ECP03023084_RS0126560.
- CMP-3-deoxy-D-manno-octulosonate + 2,3,23-Tetrakis(beta-hydroxymyristoyl)-D-glucosaminyl-1,6-beta-D-glucosamine 1,4-bisphosphate → CMP + H+ + KDO-lipid IV(A) in the cytosol. 3-deoxy-D-manno-octulosonic acid transferase (EC 2.4.99.12), no gene assigned.
- Sedoheptulose 7-phosphate ⇌ D-Glycero-D-manno-heptose 7-phosphate in the cytosol. sedoheptulose 7-phosphate isomerase (reversible) (EC 5.3.1.-), no gene assigned.
- ATP + D-Glycero-D-manno-heptose 7-phosphate → ADP + D-Glycero-D-manno-heptose 1,7-bisphosphate + H+ in the cytosol. D-glycero-D-manno-heptose 7-phosphate kinase (EC 2.7.1.167, 2.7.7.70), no gene assigned.
- D-Glycero-D-manno-heptose 1,7-bisphosphate + H2O → D-Glycero-D-manno-heptose 1-phosphate + phosphate in the cytosol. D-glycero-D-manno-heptose 1,7-bisphosphate phosphatase (EC 3.1.3.82, 3.1.3.83), encoded by ECP03023084_RS20470.
- ATP + D-Glycero-D-manno-heptose 1-phosphate + H+ → ADP-D-glycero-D-manno-heptose + Diphosphate in the cytosol. D-glycero-D-manno-hepose 1-phosphate adenyltransferase (EC 2.7.1.167, 2.7.7.70), no gene assigned.
- ADP-D-glycero-D-manno-heptose → ADP-L-glycero-D-manno-heptose in the cytosol. ADP-D-glycero-D-manno-heptose epimerase (EC 5.1.3.20), encoded by ECP03023084_RS03940.
- dTDP-4-dehydro-6-deoxy-L-mannose(2-) + H+ + NADPH ⇌ dTDP-L-rhamnose + NADP+ in the cytosol. dTDP-4-dehydrorhamnose reductase, reversible (EC 1.1.1.133), encoded by ECP03023084_RS11500.
- H2O + UDP-3-O-(3-hydroxytetradecanoyl)-N-acetylglucosamine → Acetate + UDP-3-O-(3-hydroxytetradecanoyl)-D-glucosamine in the cytosol. UDP-3-O-acetylglucosamine deacetylase (EC 3.5.1.108), encoded by ECP03023084_RS21010.
- (R)-3-Hydroxytetradecanoyl-[acyl-carrier protein] + UDP-3-O-(3-hydroxytetradecanoyl)-D-glucosamine → acyl carrier protein + H+ + UDP-2,3-bis(3-hydroxytetradecanoyl)glucosamine in the cytosol. UDP-3-O-(3-hydroxymyristoyl)glucosamine acyltransferase (EC 2.3.1.191), encoded by ECP03023084_RS20585.
- 2,3-Bis(3-hydroxytetradecanoyl)-beta-D-glucosaminyl 1-phosphate + UDP-2,3-bis(3-hydroxytetradecanoyl)glucosamine → H+ + Lipid A Disaccharide + UDP in the cytosol. Lipid A disaccaride synthase (EC 2.4.1.182), encoded by ECP03023084_RS20570.
- ATP + Lipid A Disaccharide → ADP + H+ + 2,3,23-Tetrakis(beta-hydroxymyristoyl)-D-glucosaminyl-1,6-beta-D-glucosamine 1,4-bisphosphate in the cytosol. Tetraacyldisaccharide 4kinase (EC 2.7.1.130), encoded by ECP03023084_RS16770.
- H2O + UDP-2,3-bis(3-hydroxytetradecanoyl)glucosamine → 2 H+ + 2,3-Bis(3-hydroxytetradecanoyl)-beta-D-glucosaminyl 1-phosphate + UMP in the cytosol. UDP-sugar hydrolase (EC 3.6.1.45), encoded by ECP03023084_RS18835.